Path2Models BMID000000141436: Tyrosine metabolism
Organism: Leuconostoc kimchii (strain IMSNU 11154 / KCTC 2386 / IH25)
10 reactions and 9 genes.
The model assigns no subsystems; reactions are grouped by the KEGG pathway of their KEGG reaction, so a group may be only a fragment of its pathway. Arrows are two-way because the pipeline did not curate directions.

1. Succinate-semialdehyde:NADP+ oxidoreductase (MNXR4910_i), EC 1.2.1.16, 1.2.1.79
   2 H(+) + succinate(2-) + NADPH <-> 4-oxobutanoate + H2O + NADP(+)  (intracellular)
   Genes: LKI_08010 or MetaCyc_GJOL_1674_MONOMER

2. Succinate-semialdehyde:NAD+ oxidoreductase (MNXR4909_i), EC 1.2.1.16, 1.2.1.24
   2 H(+) + NADH(2-) + succinate(2-) <-> 4-oxobutanoate + H2O + NAD(+)  (intracellular)
   Genes: LKI_08010

3. 3,4-dihydroxyphenylethyleneglycol:NAD+ oxidoreductase (MNXR111_i), EC 1.1.1.1
   3,4-dihydroxyphenylethyleneglycol + NAD(+) <-> H(+) + NADH(2-) + 3,4-dihydroxymandelaldehyde  (intracellular)
   Genes: LKI_04135 or LKI_04395 or MetaCyc_GJOL_889_MONOMER

4. 4-Hydroxyphenylethanol:NAD+ oxidoreductase (MNXR15629_i), EC 1.1.1.1, 1.1.1.90
   H(+) + NADH(2-) + (4-hydroxyphenyl)acetaldehyde <-> 2-(4-hydroxyphenyl)ethanol + NAD(+)  (intracellular)
   Genes: MetaCyc_GJOL_889_MONOMER

5. R04895 (MNXR59732_i), EC 4.2.1.-
   2-oxohept-3-enedioate + H2O <-> 4-hydroxy-2-ketopimelate  (intracellular)
   Genes: LKI_02305 or MetaCyc_GJOL_463_MONOMER

6. R04131 (MNXR59607_i), EC 4.2.1.-
   H2O + 2-Oxohept-3-enedioate <-> 4-hydroxy-2-ketopimelate  (intracellular)
   Genes: LKI_02305

7. L-tyrosine:2-oxoglutarate aminotransferase (MNXR32524_i), EC 2.6.1.1, 2.6.1.5, 2.6.1.57, 2.6.1.9
   2-oxoglutarate + L-tyrosine zwitterion <-> 3-(4-hydroxyphenyl)pyruvate + L-glutamate  (intracellular)
   Genes: LKI_08205

8. L-Tyrosine:oxygen oxidoreductase (deaminating) (MNXR14134_i), EC 1.4.3.2
   H(+) + H2O + dioxygen + L-tyrosine zwitterion <-> H(+) + NH4(+) + 3-(4-hydroxyphenyl)pyruvate + hydrogen peroxide  (intracellular)
   Genes: LKI_08205

9. L-tyrosine:pyruvate aminotransferase (MNXR18726_i), EC 2.6.1.58
   pyruvate + L-tyrosine zwitterion <-> 3-(4-hydroxyphenyl)pyruvate + L-alanine zwitterion  (intracellular)
   Genes: LKI_08205

10. R03943 (MNXR41372_i), EC 2.1.1.-
   H(+) + S-adenosyl-L-homocysteine + Hordenine <-> S-adenosyl-L-methionine + N-methyltyraminium  (intracellular)
   Genes: LKI_04590